One subsystem of model (SysBioChalmers/EnzymeConstrained_humanModels), a genome-scale metabolic model of Homo sapiens: 38 reactions and 9 genes.

1. Acyl Coenzyme A Oxidase, EC 1.3.3.6
   hexacosenoyl-CoA + O2 => H2O2 + trans,cis-2,17-hexacosadienoyl-CoA  (peroxisome)
   Genes: ACOX3 or ACOX1

2. Enoyl Coenzyme A Hydratase, EC 4.2.1.17
   H2O + trans,cis-2,17-hexacosadienoyl-CoA => 3(S)-hydroxy-hexacosenoyl-CoA  (peroxisome)
   Genes: HADHA or EHHADH or ECI1 or ECI2

3. 3-Hydroxyacyl Coenzyme A Dehydrogenase, EC 1.1.1.35, 1.1.1.211
   3(S)-hydroxy-hexacosenoyl-CoA + NAD+ => 3-oxo-hexacosenoyl-CoA + H+ + NADH  (peroxisome)
   Genes: ACAA1 or EHHADH or HSD17B4

4. Acetyl Coenzyme A C-Acyltransferase, EC 2.3.1.16
   3-oxo-hexacosenoyl-CoA + CoA => (15Z)-tetracosenoyl-CoA + acetyl-CoA  (peroxisome)
   Genes: ACAA1 or MYO5B

5. Acyl Coenzyme A Oxidase, EC 1.3.3.6
   (15Z)-tetracosenoyl-CoA + O2 => H2O2 + trans,cis-2,15-tetracosadienoyl-CoA  (peroxisome)
   Genes: ACOX3 or ACOX1

6. Enoyl Coenzyme A Hydratase, EC 4.2.1.17
   H2O + trans,cis-2,15-tetracosadienoyl-CoA => 3(S)-hydroxy-cis-15-tetracosaenoyl-CoA  (peroxisome)
   Genes: HADHA or EHHADH or ECI1 or ECI2

7. 3-Hydroxyacyl Coenzyme A Dehydrogenase, EC 1.1.1.35, 1.1.1.211
   3(S)-hydroxy-cis-15-tetracosaenoyl-CoA + NAD+ => 3-oxo-cis-15-tetracosaenoyl-CoA + H+ + NADH  (peroxisome)
   Genes: ACAA1 or EHHADH or HSD17B4

8. Acetyl Coenzyme A C-Acyltransferase, EC 2.3.1.16
   3-oxo-cis-15-tetracosaenoyl-CoA + CoA => (13Z)-docosenoyl-CoA + acetyl-CoA  (peroxisome)
   Genes: ACAA1 or MYO5B

9. Acyl Coenzyme A Oxidase, EC 1.3.3.6
   (13Z)-docosenoyl-CoA + O2 => H2O2 + trans,cis-2,13-docosadienoyl-CoA  (peroxisome)
   Genes: ACOX3 or ACOX1

10. Enoyl Coenzyme A Hydratase, EC 4.2.1.17
   H2O + trans,cis-2,13-docosadienoyl-CoA => 3(S)-hydroxy-13-cis-docosenoyl-CoA  (peroxisome)
   Genes: HADHA or EHHADH or ECI1 or ECI2

11. 3-Hydroxyacyl Coenzyme A Dehydrogenase, EC 1.1.1.35, 1.1.1.211
   3(S)-hydroxy-13-cis-docosenoyl-CoA + NAD+ => 3-oxo-13cis-docosenoyl-CoA + H+ + NADH  (peroxisome)
   Genes: ACAA1 or EHHADH or HSD17B4

12. Acetyl Coenzyme A C-Acyltransferase, EC 2.3.1.16
   3-oxo-13cis-docosenoyl-CoA + CoA => (11Z)-eicosenoyl-CoA + acetyl-CoA  (peroxisome)
   Genes: ACAA1 or MYO5B

13. Acyl Coenzyme A Oxidase, EC 1.3.3.6
   (11Z)-eicosenoyl-CoA + O2 => H2O2 + trans,cis-2,11-eicosadienoyl-CoA  (peroxisome)
   Genes: ACOX3 or ACOX1

14. Enoyl Coenzyme A Hydratase, EC 4.2.1.17
   H2O + trans,cis-2,11-eicosadienoyl-CoA => 3(S)-hydroxy-11-cis-eicosenoyl-CoA  (peroxisome)
   Genes: HADHA or EHHADH or ECI1 or ECI2

15. 3-Hydroxyacyl Coenzyme A Dehydrogenase, EC 1.1.1.35, 1.1.1.211
   3(S)-hydroxy-11-cis-eicosenoyl-CoA + NAD+ => 3-oxo-11-cis-eicosenoyl-CoA + H+ + NADH  (peroxisome)
   Genes: ACAA1 or EHHADH or HSD17B4

16. Acetyl Coenzyme A C-Acyltransferase, EC 2.3.1.16
   3-oxo-11-cis-eicosenoyl-CoA + CoA => acetyl-CoA + oleoyl-CoA  (peroxisome)
   Genes: ACAA1 or MYO5B

17. Acyl Coenzyme A Oxidase, EC 1.3.3.6
   O2 + oleoyl-CoA => H2O2 + trans,cis-octadeca-2,9-dienoyl-CoA  (peroxisome)
   Genes: ACOX3 or ACOX1

18. Enoyl Coenzyme A Hydratase, EC 4.2.1.17
   H2O + trans,cis-octadeca-2,9-dienoyl-CoA => (S)-3-hydroxyoleyleoyl-CoA  (peroxisome)
   Genes: HADHA or EHHADH or ECI1 or ECI2

19. 3-Hydroxyacyl Coenzyme A Dehydrogenase, EC 1.1.1.35, 1.1.1.211
   (S)-3-hydroxyoleyleoyl-CoA + NAD+ => 3-oxooleoyl-CoA + H+ + NADH  (peroxisome)
   Genes: ACAA1 or EHHADH or HSD17B4

20. Acetyl Coenzyme A C-Acyltransferase, EC 2.3.1.16
   3-oxooleoyl-CoA + CoA => 7-hexadecenoyl-CoA + acetyl-CoA  (peroxisome)
   Genes: ACAA1 or MYO5B

21. Acyl Coenzyme A Oxidase, EC 1.3.3.6
   7-hexadecenoyl-CoA + O2 => H2O2 + trans,cis-hexadeca-2,7-dienoyl-CoA  (peroxisome)
   Genes: ACOX3 or ACOX1
   Evidence: PMID 1047780, 8973539, 11135616

22. Enoyl Coenzyme A Hydratase, EC 4.2.1.17
   H2O + trans,cis-hexadeca-2,7-dienoyl-CoA => (S)-3-hydroxy-7-hexadecenoyl-CoA  (peroxisome)
   Genes: HADHA or EHHADH or ECI1 or ECI2
   Evidence: PMID 9920399, 10407780, 9568246, 7923814

23. 3-Hydroxyacyl Coenzyme A Dehydrogenase, EC 1.1.1.35, 1.1.1.211
   (S)-3-hydroxy-7-hexadecenoyl-CoA + NAD+ => 3-oxo-7-hexadecenoyl-CoA + H+ + NADH  (peroxisome)
   Genes: ACAA1 or EHHADH or HSD17B4
   Evidence: PMID 7923814, 8319713, 11427448, 9920399

24. Acetyl Coenzyme A C-Acyltransferase, EC 2.3.1.16
   3-oxo-7-hexadecenoyl-CoA + CoA => 5-tetradecenoyl-CoA + acetyl-CoA  (peroxisome)
   Genes: ACAA1 or MYO5B
   Evidence: PMID 7923814, 9920399, 9568246

25. Acyl Coenzyme A Oxidase, EC 1.3.3.6
   5-tetradecenoyl-CoA + O2 => H2O2 + trans,cis-myristo-2,5-dienoyl-CoA  (peroxisome)
   Genes: ACOX3 or ACOX1
   Evidence: PMID 1047780, 8973539, 11135616

26. Enoyl Coenzyme A Hydratase, EC 4.2.1.17
   H2O + trans,cis-myristo-2,5-dienoyl-CoA => cis-(3S)-hydroxytetradec-5-enoyl-CoA  (peroxisome)
   Genes: HADHA or EHHADH or ECI1 or ECI2
   Evidence: PMID 9568246, 7923814, 9920399, 10407780

27. 3-Hydroxyacyl Coenzyme A Dehydrogenase, EC 1.1.1.35, 1.1.1.211
   cis-(3S)-hydroxytetradec-5-enoyl-CoA + NAD+ => 3-oxomyrist-5-enoyl-CoA + H+ + NADH  (peroxisome)
   Genes: ACAA1 or EHHADH or HSD17B4
   Evidence: PMID 8319713, 11427448, 9920399, 7923814

28. Acetyl Coenzyme A C-Acyltransferase, EC 2.3.1.16
   3-oxomyrist-5-enoyl-CoA + CoA => (3Z)-dodecenoyl-CoA + acetyl-CoA  (peroxisome)
   Genes: ACAA1 or MYO5B
   Evidence: PMID 9920399, 9568246, 7923814

29. HMR_3355, EC 5.3.3.8
   (2E)-dodecenoyl-CoA <=> (3Z)-dodecenoyl-CoA  (peroxisome)
   Genes: HADHA or EHHADH or ECI1 or ECI2
   Evidence: PMID 8486162

30. HMR_3364, EC 1.3.3.6
   O2 + palmitoleoyl-CoA => H2O2 + trans,cis-hexadeca-2,9-dienoyl-CoA  (peroxisome)
   Genes: ACOX3 or ACOX1
   Evidence: PMID 1047780, 8973539, 11135616

31. HMR_3365, EC 4.2.1.17
   H2O + trans,cis-hexadeca-2,9-dienoyl-CoA => (S)-3-hydroxypalmitoleoyl-CoA  (peroxisome)
   Genes: HADHA or EHHADH or ECI1 or ECI2
   Evidence: PMID 9920399, 10407780, 9568246, 7923814

32. HMR_3367, EC 1.1.1.35, 1.1.1.211
   (S)-3-hydroxypalmitoleoyl-CoA + NAD+ => 3-oxopalmitoleoyl-CoA + H+ + NADH  (peroxisome)
   Genes: ACAA1 or EHHADH or HSD17B4
   Evidence: PMID 7923814, 8319713, 11427448, 9920399

33. HMR_3368, EC 2.3.1.16
   3-oxopalmitoleoyl-CoA + CoA => (7Z)-tetradecenoyl-CoA + acetyl-CoA  (peroxisome)
   Genes: ACAA1 or MYO5B
   Evidence: PMID 7923814, 9920399, 9568246

34. HMR_3369, EC 1.3.3.6
   (7Z)-tetradecenoyl-CoA + O2 => H2O2 + trans,cis-myristo-2,7-dienoyl-CoA  (peroxisome)
   Genes: ACOX3 or ACOX1
   Evidence: PMID 1047780, 8973539, 11135616

35. HMR_3370, EC 4.2.1.17
   H2O + trans,cis-myristo-2,7-dienoyl-CoA => cis-(3S)-hydroxytetradec-7-enoyl-CoA  (peroxisome)
   Genes: HADHA or EHHADH or ECI1 or ECI2
   Evidence: PMID 9568246, 7923814, 9920399, 10407780

36. HMR_3372, EC 1.1.1.35, 1.1.1.211
   cis-(3S)-hydroxytetradec-7-enoyl-CoA + NAD+ => 3-oxomyrist-7-enoyl-CoA + H+ + NADH  (peroxisome)
   Genes: ACAA1 or EHHADH or HSD17B4
   Evidence: PMID 8319713, 11427448, 9920399, 7923814

37. HMR_3373, EC 2.3.1.16
   3-oxomyrist-7-enoyl-CoA + CoA => (5Z)-dodecenoyl-CoA + acetyl-CoA  (peroxisome)
   Genes: ACAA1 or MYO5B
   Evidence: PMID 9920399, 9568246, 7923814

38. HMR_3375, EC 5.3.3.8
   (2E)-dodecenoyl-CoA <=> (5Z)-dodecenoyl-CoA  (peroxisome)
   Genes: HADHA or EHHADH or ECI1 or ECI2

Subsystem: Beta oxidation of unsaturated fatty acids (n-9) (peroxisomal)